LactisFULLWOGlycolysis (SystemsBioinformatics/ecmtool): Folate Metabolism
Organism: an organism or community that the file does not name
10 reactions and 8 genes.
The model file names no subsystems; reactions are grouped by the subsystem or pathway that their identifiers have in BiGG, VMH, KEGG or MetaCyc, so a group may be only a fragment of its pathway.

- Folate + NADPH <=> 7,8-Dihydrofolate + NADP+ in the cytosol. Folate reductase (EC 1.5.1.3), encoded by LLMG_RS06800. Rhea 31104, 31103; KEGG R02236; MetaNetX MNXR97400.
- 5 Formyltetrahydrofolate + ATP => ADP + 5,10-Methenyltetrahydrofolate + Phosphate in the cytosol. 5 formyltetrahydrofolate cyclo ligase, encoded by LLMG_RS00960. Closed in the default model.
- H2O + 5,10-Methenyltetrahydrofolate <=> 10-Formyltetrahydrofolate + H+ in the cytosol. Methenyltetrahydrofolate cyclohydrolase (EC 3.5.4.9, 1.5.1.15), encoded by LLMG_RS08520. Rhea 23701, 23700; KEGG R01655; MetaNetX MNXR101748.
- 5,10-Methylenetetrahydrofolate + NADP+ <=> 5,10-Methenyltetrahydrofolate + NADPH in the cytosol. Methylenetetrahydrofolate dehydrogenase (NADP) (EC 1.5.1.5), encoded by LLMG_RS08520. Rhea 22814, 22813; KEGG R01220; MetaNetX MNXR101749.
- ATP + Formate + 5,6,7,8-Tetrahydrofolate => 10-Formyltetrahydrofolate + ADP + Phosphate in the cytosol. Formate-tetrahydrofolate ligase (EC 6.3.4.3), encoded by LLMG_RS08030. Rhea 20221, 20223; KEGG R00943; MetaNetX MNXR99672.
- 2 Amino 4 hydroxy 6 hydroxymethyl 7 8 dihydropteridine + ATP => 2 Amino 4 hydroxy 6 hydroxymethyl 7 8 dihydropteridine diphosphate + AMP + H+ in the cytosol. 2-amino-4-hydroxy-6-hydroxymethyldihydropteridine diphosphokinase, encoded by LLMG_RS06775. MetaNetX MNXR138523.
- 2 Amino 4 hydroxy 6 hydroxymethyl 7 8 dihydropteridine diphosphate + 4-Aminobenzoate => Dihydropteroate + Diphosphate in the cytosol. Dihydropteroate synthase (EC 2.5.1.15), encoded by LLMG_RS06770. MetaNetX MNXR143108.
- 2 H+ + 5,10-Methylenetetrahydrofolate + NADPH <=> 5-Methyltetrahydrofolate + NADP+ in the cytosol. 5 10 methylenetetrahydrofolatereductase  NADPH (EC 1.5.1.20), encoded by LLMG_RS06195. Rhea 19817, 19818; KEGG R01224; MetaNetX MNXR101752.
- 2-Amino-4-hydroxy-6-(erythro-1,2,3-trihydroxypropyl)dihydropteridine triphosphate + 2 H2O => Dihydroneopterin + H+ + Phosphate + Diphosphate in the cytosol. Unk 49, no gene assigned.
- ATP + L-Glutamate + 5,6,7,8-Tetrahydrofolate <=> ADP + H+ + Phosphate + Tetrahydrofolyl Glu 2 in the cytosol. TetrahydrofolateL glutamate gamma ligase  ADP forming (EC 6.3.2.17), encoded by LLMG_RS06760. KEGG R00942; MetaNetX MNXR143412. Closed in the default model.